One subsystem of GCA_002222615.2 (dienerlab/2026_strain_course), a genome-scale metabolic model of an organism or community that the file does not name: 3 reactions and 1 gene.

1. UDP-N-acetyl-D-glucosamine 2-epimerase, EC 5.1.3.14
   H2O + UDP-N-acetylglucosamine → UDP + N-Acetyl-D-mannosamine  (cytosol)

2. UDP-N-acetyl-D-glucosamine 2-epimerase, EC 5.1.3.14
   UDP-N-acetylglucosamine ⇌ UDP-N-acetyl-D-mannosamine  (cytosol)
   Genes: CP022412_2_2943

3. N-acetyl-D-mannosamine N-acetylmannosaminohydrolase, EC 5.1.3.14
   H2O + UDP-N-acetyl-D-mannosamine → UDP + N-Acetyl-D-mannosamine  (cytosol)
   Genes: CP022412_2_2943

Subsystem: Escherichia coli serotype O:85/Salmonella enterica serotype O:17 O antigen biosynthesis